AGORA2 Clostridium sp D5: Nucleotide interconversion
Organism: Clostridium sp D5
46 reactions and 38 genes.

1. Adenylate Kinase, EC 2.7.4.3
   AMP + ATP ⇌ 2 ADP  (cytosol)
   Genes: HMPREF0240_RS02480

2. ADPribose Diphosphatase, EC 3.6.1.13
   ADPribose + H2O → AMP + 2 H+ + alpha-D-Ribose 5-phosphate  (cytosol)
   Genes: HMPREF0240_RS14055 or HMPREF0240_RS20435 or HMPREF0240_RS08190

3. Adenylosuccinate Synthase, EC 6.3.4.4
   L-aspartate + GTP + IMP → N6-(1,2-Dicarboxyethyl)-AMP + GDP + 2 H+ + phosphate  (cytosol)
   Genes: HMPREF0240_RS14090

4. 3, 5-Bisphosphate Nucleotidase, EC 3.1.3.7, 3.1.3.97
   H2O + adenosine 3,5-bismonophosphate(4-) → AMP + phosphate  (cytosol)

5. ATPcytidine 5-Phosphotransferase, EC 2.7.1.213, 2.7.1.48
   ATP + Cytidine → ADP + CMP + H+  (cytosol)
   Genes: HMPREF0240_RS14340

6. cytidine kinase (GTP), EC 2.7.1.213, 2.7.1.48
   Cytidine + GTP → CMP + GDP + H+  (cytosol)
   Genes: HMPREF0240_RS14340

7. ITPcytidine 5-phosphotransferase, EC 2.7.4.14
   Cytidine + ITP(3-) → CMP + H+ + IDP(3-)  (cytosol)
   Genes: HMPREF0240_RS18690 or HMPREF0240_RS14760 or HMPREF0240_RS15280 or HMPREF0240_RS21735 or HMPREF0240_RS05160 or HMPREF0240_RS15155 or HMPREF0240_RS00255

8. Cytidylate Kinase (CMP), EC 2.7.4.14, 2.7.4.25
   ATP + CMP ⇌ ADP + CDP  (cytosol)
   Genes: HMPREF0240_RS15155 or HMPREF0240_RS00255 or HMPREF0240_RS18690 or HMPREF0240_RS14760 or HMPREF0240_RS15280 or HMPREF0240_RS21735 or HMPREF0240_RS05160

9. Ribonucleoside-Diphosphate Reductase (CDP), EC 1.17.4.1
   CDP + Reduced thioredoxin → dCDP + H2O + Oxidized thioredoxin  (cytosol)
   Genes: HMPREF0240_RS00240 or HMPREF0240_RS00235

10. Cytidylate Kinase (dCMP), EC 2.7.4.13, 2.7.4.14, 2.7.4.25
   ATP + dCMP ⇌ ADP + dCDP  (cytosol)
   Genes: HMPREF0240_RS21735 or HMPREF0240_RS05160 or HMPREF0240_RS15280 or HMPREF0240_RS14760 or HMPREF0240_RS18690 or HMPREF0240_RS00255 or HMPREF0240_RS15155

11. Deoxyguanylate Kinase (dGMP:ATP), EC 2.7.4.12, 2.7.4.13, 2.7.4.8
   ATP + dGMP ⇌ ADP + dGDP  (cytosol)
   Genes: HMPREF0240_RS22125 or HMPREF0240_RS19405

12. Deoxyuridine Phosphorylase, EC 2.4.2.1, 2.4.2.2, 2.4.2.3, 2.4.2.4
   Deoxyuridine + phosphate ⇌ 2-Deoxy-D-ribose 1-phosphate + uracil  (cytosol)
   Genes: HMPREF0240_RS20860 or HMPREF0240_RS18035

13. IMP Dehydrogenase, EC 1.1.1.205
   H2O + IMP + NAD+ → H+ + NADH + Xanthosine 5-phosphate  (cytosol)
   Genes: HMPREF0240_RS14955 or HMPREF0240_RS09380

14. GMP Synthase, EC 6.3.5.2
   ATP + L-glutamine + H2O + Xanthosine 5-phosphate → AMP + L-glutamate + GMP + 2 H+ + Diphosphate  (cytosol)
   Genes: HMPREF0240_RS11055 or HMPREF0240_RS11720 or HMPREF0240_RS06340

15. Guanylate Kinase (GMP:ATP), EC 2.7.4.8
   ATP + GMP ⇌ ADP + GDP  (cytosol)
   Genes: HMPREF0240_RS22125 or HMPREF0240_RS19405

16. guanylate kinase (GMPdATP), EC 2.7.4.8
   dATP + GMP ⇌ dADP + GDP  (cytosol)
   Genes: HMPREF0240_RS22125 or HMPREF0240_RS19405

17. ATP:AMP Phosphotransferase Ec:2.7.4.11
   ATP + dAMP(2-) ⇌ ADP + dADP  (cytosol)
   Genes: HMPREF0240_RS02480

18. 5-Nucleotidase (GMP), EC 3.1.3.5
   GMP + H2O → Guanosine + phosphate  (cytosol)
   Genes: HMPREF0240_RS23525

19. Guanosine ribohydrolase, EC 3.2.2.1
   Guanosine + H2O → Guanine + D-ribose  (cytosol)
   Genes: HMPREF0240_RS17740

20. 5-Nucleotidase (XMP), EC 3.1.3.5
   H2O + Xanthosine 5-phosphate → phosphate + xanthosine  (cytosol)
   Genes: HMPREF0240_RS23525

21. Purine-Nucleoside Phosphorylase (Xanthosine), EC 2.4.2.-, 2.4.2.1
   phosphate + xanthosine ⇌ alpha-D-Ribose 1-phosphate + Xanthine  (cytosol)
   Genes: HMPREF0240_RS20860 or HMPREF0240_RS18035

22. Purine-Nucleoside Phosphorylase (Adenosine), EC 2.4.2.1
   Adenosine + phosphate ⇌ Adenine + alpha-D-Ribose 1-phosphate  (cytosol)
   Genes: HMPREF0240_RS18035 or HMPREF0240_RS20860

23. adenine deaminase, EC 3.5.4.2
   Adenine + H2O + H+ → Hypoxanthine + Ammonium  (cytosol)
   Genes: HMPREF0240_RS04765 or HMPREF0240_RS04760 or HMPREF0240_RS01460

24. hypoxanthine dehydrogenase, EC 1.17.1.4
   H2O + Hypoxanthine + NAD+ → H+ + NADH + Xanthine  (cytosol)
   Genes: (HMPREF0240_RS05555 or HMPREF0240_RS05635) or HMPREF0240_RS05560 or HMPREF0240_RS05565

25. Xanthosine hydrolase, EC 3.2.2.8
   H2O + xanthosine → D-ribose + Xanthine  (cytosol)
   Genes: HMPREF0240_RS17740

26. Inosine hydrolase, EC 3.2.2.8
   H2O + Inosine → Hypoxanthine + D-ribose  (cytosol)
   Genes: HMPREF0240_RS17740

27. Nucleoside-Diphosphate Kinase (ATP:GDP), EC 2.7.4.6
   ATP + GDP ⇌ ADP + GTP  (cytosol)

28. Nucleoside-Diphosphate Kinase (ATP:UDP), EC 2.7.4.6
   ATP + UDP ⇌ ADP + UTP  (cytosol)

29. CTP Synthase (NH3), EC 6.3.4.2
   ATP + Ammonium + UTP → ADP + CTP + 2 H+ + phosphate  (cytosol)
   Genes: HMPREF0240_RS18815

30. ribonucleoside-triphosphate reductase (CTP), EC 1.17.4.2
   CTP + Reduced thioredoxin → dCTP + H2O + Oxidized thioredoxin  (cytosol)
   Genes: HMPREF0240_RS21255 or HMPREF0240_RS14200

31. UTPcytidine 5-phosphotransferase, EC 2.7.1.48
   Cytidine + UTP → CMP + H+ + UDP  (cytosol)
   Genes: HMPREF0240_RS14340

32. ribonucleoside-triphosphate reductase (UTP), EC 1.17.4.2
   Reduced thioredoxin + UTP → dUTP + H2O + Oxidized thioredoxin  (cytosol)
   Genes: HMPREF0240_RS14200 or HMPREF0240_RS21255

33. 5-Nucleotidase (dAMP), EC 3.1.3.5, 3.1.3.89
   dAMP(2-) + H2O → 2-deoxyadenosine + phosphate  (cytosol)
   Genes: HMPREF0240_RS23525

34. 5-Nucleotidase (AMP), EC 3.1.3.5
   AMP + H2O → Adenosine + phosphate  (cytosol)
   Genes: HMPREF0240_RS23525

35. 5-Nucleotidase (dGMP), EC 3.1.3.5, 3.1.3.89
   dGMP + H2O → Deoxyguanosine + phosphate  (cytosol)
   Genes: HMPREF0240_RS23525

36. Ribonucleoside-Diphosphate Reductase (ADP), EC 1.17.4.1
   ADP + Reduced thioredoxin → dADP + H2O + Oxidized thioredoxin  (cytosol)
   Genes: HMPREF0240_RS00240 or HMPREF0240_RS00235

37. Ribonucleoside-Diphosphate Reductase (GDP), EC 1.17.4.1
   GDP + Reduced thioredoxin → dGDP + H2O + Oxidized thioredoxin  (cytosol)
   Genes: HMPREF0240_RS00240 or HMPREF0240_RS00235

38. Ribonucleoside-Diphosphate Reductase (UDP), EC 1.17.4.1
   Reduced thioredoxin + UDP → dUDP + H2O + Oxidized thioredoxin  (cytosol)
   Genes: HMPREF0240_RS00240 or HMPREF0240_RS00235

39. ribonucleoside-triphosphate reductase (ATP), EC 1.17.4.2
   ATP + Reduced thioredoxin → dATP + H2O + Oxidized thioredoxin  (cytosol)
   Genes: HMPREF0240_RS21255 or HMPREF0240_RS14200

40. ribonucleoside-triphosphate reductase (GTP), EC 1.17.4.2
   GTP + Reduced thioredoxin → dGTP + H2O + Oxidized thioredoxin  (cytosol)
   Genes: HMPREF0240_RS21255 or HMPREF0240_RS14200

41. Nucleoside triphosphate tripolyhydrolase, EC 3.1.5.1
   dGTP + H2O → Deoxyguanosine + triphosphate(5-)  (cytosol)
   Genes: HMPREF0240_RS11015

42. adenylate kinase (Inorganic triphosphate), EC 2.7.4.3
   AMP + triphosphate(5-) ⇌ ADP + Diphosphate  (cytosol)
   Genes: HMPREF0240_RS02480

43. Thymidylate Synthase, EC 2.1.1.45
   dUMP + 5,10-Methylenetetrahydrofolate → 7,8-Dihydrofolate + dTMP  (cytosol)
   Genes: HMPREF0240_RS05380

44. DTMP Kinase, EC 2.7.4.12, 2.7.4.13, 2.7.4.9
   ATP + dTMP → ADP + dTDP  (cytosol)

45. Nucleoside-Diphosphate Kinase (ATP:dTDP), EC 2.7.4.6
   ATP + dTDP ⇌ ADP + dTTP  (cytosol)

46. UMP Kinase, EC 2.7.4.14, 2.7.4.22, 2.7.4.4
   ATP + UMP ⇌ ADP + UDP  (cytosol)

Genes: HMPREF0240_RS04765, HMPREF0240_RS04760, HMPREF0240_RS01460, HMPREF0240_RS02480, HMPREF0240_RS14055, HMPREF0240_RS20435, HMPREF0240_RS08190, HMPREF0240_RS14090, HMPREF0240_RS18815, HMPREF0240_RS14340, HMPREF0240_RS18690, HMPREF0240_RS14760, HMPREF0240_RS15280, HMPREF0240_RS21735, HMPREF0240_RS05160, HMPREF0240_RS15155, HMPREF0240_RS00255, HMPREF0240_RS22125, HMPREF0240_RS19405, HMPREF0240_RS20860, HMPREF0240_RS18035, HMPREF0240_RS11055, HMPREF0240_RS11720, HMPREF0240_RS06340, HMPREF0240_RS17740, HMPREF0240_RS05555, HMPREF0240_RS05635, HMPREF0240_RS05560, HMPREF0240_RS05565, HMPREF0240_RS14955, HMPREF0240_RS09380, HMPREF0240_RS23525, HMPREF0240_RS11015, HMPREF0240_RS00240, HMPREF0240_RS00235, HMPREF0240_RS21255, HMPREF0240_RS14200, HMPREF0240_RS05380